glucose and glucose-1-phosphate degradation in an organism or community that the file does not name
Subsystem of filtered-Reactions.tbl (DriesClose/Validation-PaRMMoSaHN), a genome-scale metabolic model of an organism or community that the file does not name. It holds 3 reactions and 1 gene.

reaction | equation | compartment | EC | gene rule | PMID
rxn00216_c0: ATP:D-glucose 6-phosphotransferase | D-Glucose + ATP → H+ + ADP + D-glucose-6-phosphate | cytosol | 2.7.1.1, 2.7.1.2 | MAHDIM_11645 | -
rxn01169_c0: ATP:beta-D-glucose 6-phosphotransferase | beta-D-Glucose + ATP → H+ + ADP + beta-D-Glucose 6-phosphate | cytosol | 2.7.1.1, 2.7.1.2 | MAHDIM_11645 | -
rxn15249_c0: ATP:alpha-D-glucose 6-phosphotransferase | ATP + ALPHA-D-GLUCOSE → H+ + ADP + 6-O-phosphonato-alpha-D-glucopyranose | cytosol | 2.7.1.1, 2.7.1.2 | MAHDIM_11645 | -